One subsystem of SRR9205943.asm1 (Gibbons-Lab/2021_microbiome_course_data), a genome-scale metabolic model of an organism or community that the file does not name: 8 reactions and 4 genes.
The model file names no subsystems; reactions are grouped by the subsystem or pathway that their identifiers have in BiGG, VMH, KEGG or MetaCyc, so a group may be only a fragment of its pathway.

- 2-C-methyl-D-erythritol 2,4-cyclodiphosphate + 2 Reduced ferredoxin -> 2 Oxidized ferredoxin + H2O + Hmbpp c in the cytosol. HMEDS, encoded by k141_343_2.
- 2 H+ + Hmbpp c + Nicotinamide adenine dinucleotide - reduced -> H2O + Isopentenyl diphosphate + Nicotinamide adenine dinucleotide in the cytosol. HMEDR, encoded by k141_201_17.
- Farnesyl diphosphate + 7 Isopentenyl diphosphate -> (E,E,E,E,E,E,E,Z,Z) Decaprenyl diphosphate + 7 Diphosphate in the cytosol. DCPDPS, no gene assigned.
- (E,E,E,E,E,E,E,Z,Z) Decaprenyl diphosphate + Isopentenyl diphosphate + H+ -> Diphosphate + Undecaprenyl diphosphate in the cytosol. UDPDPS2, encoded by k141_747_2.
- Farnesyl diphosphate + 7 Isopentenyl diphosphate -> All trans Decaprenyl diphosphate + 7 Diphosphate in the cytosol. Decaprenyl synthase (EC 2.5.1.91), encoded by k141_175_9 or k141_747_2.
- All trans Decaprenyl diphosphate + Isopentenyl diphosphate + H+ -> Diphosphate + Undecaprenyl diphosphate in the cytosol. Undecaprenyl-diphosphate synthase, encoded by k141_747_2.
- Geranylgeranyl diphosphate + 7 Isopentenyl diphosphate + H+ -> 7 Diphosphate + Undecaprenyl diphosphate in the cytosol. IPDPUDCT, encoded by k141_747_2.
- 2-C-methyl-D-erythritol 2,4-cyclodiphosphate + H+ -> 1-hydroxy-2-methyl-2-(E)-butenyl 4-diphosphate + H2O in the cytosol. 2C-methyl-D-erythritol 2,4 cyclodiphosphate dehydratase, encoded by k141_343_2.

Genes: k141_175_9, k141_747_2, k141_201_17, k141_343_2

Subsystem: Polyprenyl Metabolism